One subsystem of KBase model GCF_001941945.1, a genome-scale metabolic model of Roseomonas gilardii: 42 reactions and 35 genes.
The model file names no subsystems; reactions are grouped by the subsystem or pathway that their identifiers have in BiGG, VMH, KEGG or MetaCyc, so a group may be only a fragment of its pathway.

1. ATP:CMP phosphotransferase, EC 2.7.4.14, 2.7.4.25
   ATP + CMP + H+ <=> ADP + CDP  (cytosol)
   Genes: RGI145_RS19495
   KEGG R00512

2. 2'-Deoxycytidine diphosphate:oxidized-thioredoxin 2'-oxidoreductase, EC 1.17.4.1
   CDP + trdrd => H2O + dCDP + trdox  (cytosol)
   Genes: RGI145_RS09420 or RGI145_RS09425
   KEGG R02024

3. ATP:dCDP phosphotransferase, EC 2.7.4.6
   ATP + dCDP <=> ADP + dCTP  (cytosol)
   Genes: RGI145_RS04675
   KEGG R02326

4. dCTP aminohydrolase, EC 3.5.4.13
   H2O + H+ + dCTP => NH3 + dUTP  (cytosol)
   Genes: RGI145_RS12340
   KEGG R02325

5. ATP:dUDP phosphotransferase, EC 2.7.4.6
   ATP + dUDP <=> ADP + dUTP  (cytosol)
   Genes: RGI145_RS04675
   KEGG R02331

6. dUTP nucleotidohydrolase, EC 3.6.1.19, 3.6.1.23
   H2O + dUTP => PPi + 2 H+ + dUMP  (cytosol)
   Genes: RGI145_RS12790
   KEGG R02100

7. 2'-Deoxyuridine 5'-monophosphate phosphohydrolase, EC 3.1.3.5
   H2O + dUMP => Phosphate + Deoxyuridine  (cytosol)
   Genes: RGI145_RS18580
   KEGG R02102

8. 5,10-Methylenetetrahydrofolate:dUMP C-methyltransferase, EC 2.1.1.45
   5-10-Methylenetetrahydrofolate + dUMP => dTMP + Dihydrofolate  (cytosol)
   Genes: RGI145_RS24230
   KEGG R02101

9. Thymidylate 5'-phosphohydrolase, EC 3.1.3.35, 3.1.3.5
   H2O + dTMP => Phosphate + Thymidine  (cytosol)
   Genes: RGI145_RS18580
   KEGG R01569

10. ATP:dTMP phosphotransferase, EC 2.7.4.12, 2.7.4.13, 2.7.4.9
   ATP + H+ + dTMP <=> ADP + dTDP  (cytosol)
   Genes: RGI145_RS08520 and RGI145_RS04130
   KEGG R02094

11. ATP:dTDP phosphotransferase, EC 2.7.4.6
   ATP + dTDP <=> ADP + TTP  (cytosol)
   Genes: RGI145_RS04675
   KEGG R02093

12. ATP:dCMP phosphotransferase, EC 2.7.4.14, 2.7.4.25
   ATP + H+ + dCMP <=> ADP + dCDP  (cytosol)
   Genes: RGI145_RS19495
   KEGG R01665

13. NADPH:oxidized-thioredoxin oxidoreductase, EC 1.6.4.5, 1.8.1.9
   NADPH + H+ + trdox <=> NADP + trdrd  (cytosol)
   Genes: RGI145_RS02975 and RGI145_RS10345 and RGI145_RS13750
   KEGG R02016

14. 2'-Deoxyuridine 5'-diphosphate:oxidized-thioredoxin 2'-oxidoreductase, EC 1.17.4.1
   UDP + trdrd => H2O + dUDP + trdox  (cytosol)
   Genes: RGI145_RS09420 or RGI145_RS09425
   KEGG R02018

15. ATP:CDP phosphotransferase, EC 2.7.4.6
   ATP + CDP <=> ADP + CTP  (cytosol)
   Genes: RGI145_RS04675
   KEGG R00570

16. UTP:ammonia ligase(ADP-forming), EC 6.3.4.2
   ATP + NH3 + UTP <=> ADP + Phosphate + CTP + 2 H+  (cytosol)
   Genes: RGI145_RS09110
   KEGG R00571

17. CTP aminohydrolase, EC 3.5.4.13
   H2O + CTP + H+ => NH3 + UTP  (cytosol)
   Genes: RGI145_RS12340
   KEGG R00568

18. UTP:L-glutamine amido-ligase (ADP-forming), EC 6.3.4.2
   H2O + ATP + L-Glutamine + UTP => ADP + Phosphate + L-Glutamate + CTP + 2 H+  (cytosol)
   Genes: RGI145_RS09110
   KEGG R00573

19. ATP:UDP phosphotransferase, EC 2.7.4.6
   ATP + UDP <=> ADP + UTP  (cytosol)
   Genes: RGI145_RS04675
   KEGG R00156

20. 2'-Deoxycytidine 5'-monophosphate phosphohydrolase, EC 3.1.3.-, 3.1.3.5
   H2O + dCMP => Phosphate + Deoxycytidine  (cytosol)
   Genes: RGI145_RS18580
   KEGG R01664

21. Deoxycytidine aminohydrolase, EC 3.5.4.14, 3.5.4.5
   H2O + H+ + Deoxycytidine => NH3 + Deoxyuridine  (cytosol)
   Genes: RGI145_RS03035
   KEGG R02485

22. Cytosine aminohydrolase, EC 3.5.4.1
   H2O + H+ + Cytosine => NH3 + Uracil  (cytosol)
   Genes: RGI145_RS17615
   KEGG R00974

23. uracil hydro-lyase (adding D-ribose 5-phosphate;pseudouridine-5'-phosphate-forming), EC 3.2.-.-, 4.2.1.70
   Uracil + ribose-5-phosphate => H2O + Pseudouridine 5'-phosphate  (cytosol)
   Genes: (RGI145_RS17555 and RGI145_RS07190) or (RGI145_RS00005 and RGI145_RS10115 and RGI145_RS05695)
   KEGG R01055

24. UMP:diphosphate phospho-alpha-D-ribosyltransferase, EC 2.4.2.9
   Uracil + PRPP => PPi + H+ + UMP  (cytosol)
   Genes: RGI145_RS07465
   KEGG R00966

25. Uridine 5'-monophosphate phosphohydrolase, EC 3.1.3.5
   H2O + UMP => Phosphate + Uridine  (cytosol)
   Genes: RGI145_RS18580
   KEGG R00963

26. ATP:UMP phosphotransferase, EC 2.7.4.14, 2.7.4.22, 2.7.4.4
   ATP + H+ + UMP => ADP + UDP  (cytosol)
   KEGG R00158

27. Orotidine-5'-phosphate:diphosphate phospho-alpha-D-ribosyl-transferase, EC 2.4.2.10
   PRPP + Orotate => PPi + H+ + Orotidylic acid  (cytosol)
   Genes: RGI145_RS10205
   KEGG R01870

28. orotidine-5'-phosphate carboxy-lyase (UMP-forming), EC 4.1.1.23
   H+ + Orotidylic acid => CO2 + UMP  (cytosol)
   Genes: RGI145_RS00360
   KEGG R00965

29. (S)-Dihydroorotate amidohydrolase, EC 3.5.2.3
   H2O + S-Dihydroorotate <=> H+ + N-Carbamoyl-L-aspartate  (cytosol)
   Genes: RGI145_RS07895 and RGI145_RS11790
   KEGG R01993

30. 2',3'-Cyclic CMP 3'-nucleotidohydrolase, EC 3.1.4.16
   H2O + 2',3'-Cyclic CMP => H+ + 3'-CMP  (cytosol)
   Genes: RGI145_RS03010
   KEGG R03929

31. Cytidine-5'-monophosphate phosphohydrolase, EC 3.1.3.5, 3.1.3.91
   H2O + CMP => Phosphate + Cytidine  (cytosol)
   Genes: RGI145_RS18580
   KEGG R00511

32. ITP:cytidine 5'-phosphotransferase, EC 2.7.1.48
   ITP + Cytidine <=> CMP + H+ + IDP  (cytosol)
   Genes: RGI145_RS19495
   KEGG R00962

33. Cytidine aminohydrolase, EC 3.5.4.5
   H2O + H+ + Cytidine => NH3 + Uridine  (cytosol)
   Genes: RGI145_RS03035
   KEGG R01878

34. 2',3'-Cyclic UMP 3'-nucleotidohydrolase, EC 3.1.4.16
   H2O + 2',3'-Cyclic UMP => H+ + 3'-UMP  (cytosol)
   Genes: RGI145_RS03010
   KEGG R03538

35. 5-Methylcytosine aminohydrolase, EC 3.5.4.1
   H2O + H+ + 5-Methylcytosine => NH3 + Thymine  (cytosol)
   Genes: RGI145_RS17615
   KEGG R01411

36. P1,P4-bis(5'-uridyl)-tetraphosphate uridylohydrolase, EC 3.6.1.17
   H2O + UppppU => UTP + H+ + UMP  (cytosol)
   Genes: RGI145_RS15150
   KEGG R00969

37. hydrogen-carbonate:L-glutamine amido-ligase (ADP-forming, carbamate-phosphorylating), EC 6.3.5.5
   H2O + 2 ATP + L-Glutamine + H2CO3 => 2 ADP + Phosphate + L-Glutamate + 2 H+ + Carbamoylphosphate  (cytosol)
   Genes: RGI145_RS13715 and RGI145_RS13730
   KEGG R00575

38. Carbamoyl-phosphate:L-aspartate carbamoyltransferase, EC 2.1.3.2
   L-Aspartate + Carbamoylphosphate => Phosphate + H+ + N-Carbamoyl-L-aspartate  (cytosol)
   Genes: RGI145_RS07900
   KEGG R01397

39. 5,6-Dihydrouracil amidohydrolase, EC 3.5.2.2
   H2O + Hydrouracil => H+ + 3-Ureidopropanoate  (cytosol)
   Genes: RGI145_RS06250 and RGI145_RS19130
   KEGG R02269

40. N-Carbamoyl-beta-alanine amidohydrolase, EC 3.5.1.6
   H2O + 2 H+ + 3-Ureidopropanoate => CO2 + NH3 + beta-Alanine  (cytosol)
   Genes: RGI145_RS08790 and RGI145_RS18445
   KEGG R00905

41. 5,6-Dihydrothymine amidohydrolase, EC 3.5.2.2
   H2O + Dihydrothymine => H+ + 3-Ureidoisobutyrate  (cytosol)
   Genes: RGI145_RS19130 and RGI145_RS06250
   KEGG R03055

42. 3-Ureidoisobutyrate amidohydrolase, EC 3.5.1.6
   H2O + 2 H+ + 3-Ureidoisobutyrate => CO2 + NH3 + 3-Aminoisobutanoate  (cytosol)
   Genes: RGI145_RS08790 and RGI145_RS18445
   KEGG R04666

Subsystem: Pyrimidine metabolism